# Nitrogen metabolism - Salmonella enterica subsp. enterica serovar Javiana
KEGG pathway senj00910
Organism: Salmonella enterica subsp. enterica serovar Javiana (Prokaryotes > Bacteria > Enterobacteria > Salmonella)
The steps and any description are KEGG's general ones. This genome's genes are matched to them by orthology.
Class: Metabolism > Energy metabolism

[Dissimilatory nitrate reduction, nitrate => ammonia (module M00530, complete in this genome)]
1. Nitrate => Nitrite. Nitrite + Acceptor + H2O <=> Nitrate + Reduced acceptor (R00798, EC 1.7.99.-). Catalysed by nitrate reductase / nitrite oxidoreductase, alpha subunit: narZ (CFSAN001992_03650); nitrate reductase / nitrite oxidoreductase, beta subunit: narY (CFSAN001992_03645); nitrate reductase gamma subunit: CFSAN001992_03635; nitrate reductase (cytochrome): CFSAN001992_22260; nitrate reductase (cytochrome), electron transfer subunit: napB (CFSAN001992_22275). Alternatively: Nitrate + Hydroquinone <=> Nitrite + Quinone + H2O (R09497, EC 1.7.5.1). Catalysed by nitrate reductase / nitrite oxidoreductase, alpha subunit: narZ; nitrate reductase / nitrite oxidoreductase, beta subunit: narY; nitrate reductase gamma subunit: CFSAN001992_03635. Alternatively: 2 Ferrocytochrome + Nitrate <=> 2 Ferricytochrome + Nitrite + H2O (R03071, EC 1.9.6.1). Catalysed by nitrate reductase (cytochrome): CFSAN001992_22260.
2. Nitrite => Ammonia. Ammonia + 3 NAD+ + 2 H2O <=> Nitrite + 3 NADH + 3 H+ (R00787, EC 1.7.1.15). Catalysed by nitrite reductase (NADH) large subunit: CFSAN001992_16205; nitrite reductase (NADH) small subunit: nirD (CFSAN001992_16200). Alternatively: Ammonia + 2 H2O + 6 Ferricytochrome c <=> Nitrite + 6 Ferrocytochrome c + 6 H+ (R05712, EC 1.7.2.2). Catalysed by nitrite reductase (cytochrome c-552): nrfA (CFSAN001992_12495).

[Further reactions]
* Carbamoyl phosphate => Carbamate. ATP + Carbamate <=> ADP + Carbamoyl phosphate (R01395, EC 2.7.2.2). Catalysed by carbamate kinase: CFSAN001992_11640.
* Ammonia => L-Glutamine. ATP + L-Glutamate + Ammonia <=> ADP + Orthophosphate + L-Glutamine (R00253, EC 6.3.1.2). Catalysed by glutamine synthetase: glnA (CFSAN001992_13680).
* L-Glutamate <=> Ammonia. L-Glutamate + NAD+ + H2O <=> 2-Oxoglutarate + Ammonia + NADH + H+ (R00243, EC 1.4.1.3). Catalysed by glutamate dehydrogenase (NAD(P)+): CFSAN001992_02495.
* L-Glutamate <=> Ammonia. L-Glutamate + NADP+ + H2O <=> 2-Oxoglutarate + Ammonia + NADPH + H+ (R00248, EC 1.4.1.13, 1.4.1.3, 1.4.1.4). Catalysed by glutamate dehydrogenase (NAD(P)+): CFSAN001992_02495; glutamate dehydrogenase (NADP+): CFSAN001992_05100; glutamate synthase (NADPH) large chain: gltB (CFSAN001992_16900); glutamate synthase (NADPH) small chain: gltD (CFSAN001992_16895).
* L-Glutamine => L-Glutamate. 2 L-Glutamate + NADP+ <=> L-Glutamine + 2-Oxoglutarate + NADPH + H+ (R00114, EC 1.4.1.13). Catalysed by glutamate synthase (NADPH) large chain: gltB; glutamate synthase (NADPH) small chain: gltD.
* CO2 => HCO3-. HCO3- + H+ <=> CO2 + H2O (R10092, EC 4.2.1.1). Catalysed by carbonic anhydrase: CFSAN001992_10140.
* Hydroxylamine => Ammonia. Ammonia + NAD+ + H2O <=> Hydroxylamine + NADH + H+ (R00143, EC 1.7.99.1). Catalysed by hydroxylamine reductase: CFSAN001992_06940.

[Other genes on the map]
* CFSAN001992_02650: nitrate/nitrite transporter NarK [K02575]
* CFSAN001992_03655: nitrate/nitrite transport protein NarU [K02575]
* narG (CFSAN001992_02655): nitrate reductase
* narH (CFSAN001992_02660): nitrate reductase
* narI (CFSAN001992_02670): nitrate reductase

[Modules complete in this genome]
* Dissimilatory nitrate reduction, nitrate => ammonia (M00530)
